A KEGG organism pathway
Organism: Burkholderia gladioli BSR3 (Prokaryotes > Bacteria > Betaproteobacteria > Burkholderia)
Derived from the reference map by orthology, which does not show that the pathway is active here.

## Reaction sequence 1 (genes listed for only part of it)
Step 1: GTP => 2,5-Diamino-6-(5-phospho-D-ribosylamino)pyrimidin-4(3H)-one. GTP + 4 H2O <=> Formate + 2,5-Diamino-6-(5-phospho-D-ribosylamino)pyrimidin-4(3H)-one + 2 Orthophosphate (R00425, EC 3.5.4.25). Catalysed by GTP cyclohydrolase II: bgla_1g04580, bgla_2g11000; 3,4-dihydroxy 2-butanone 4-phosphate synthase / GTP cyclohydrolase II: bgla_1g08470.
Step 2: 2,5-Diamino-6-(5-phospho-D-ribosylamino)pyrimidin-4(3H)-one => 5-Amino-6-(5'-phosphoribosylamino)uracil. 2,5-Diamino-6-(5-phospho-D-ribosylamino)pyrimidin-4(3H)-one + H2O <=> 5-Amino-6-(5'-phosphoribosylamino)uracil + Ammonia (R03459, EC 3.5.4.26). Catalysed by diaminohydroxyphosphoribosylaminopyrimidine deaminase / 5-amino-6-(5-phosphoribosylamino)uracil reductase: bgla_1g04610, bgla_1g08660.
Step 3: 5-Amino-6-(5'-phosphoribosylamino)uracil => 5-Amino-6-(5'-phospho-D-ribitylamino)uracil. 5-Amino-6-(5'-phospho-D-ribitylamino)uracil + NADP+ <=> 5-Amino-6-(5'-phosphoribosylamino)uracil + NADPH + H+ (R03458, EC 1.1.1.193). Catalysed by diaminohydroxyphosphoribosylaminopyrimidine deaminase / 5-amino-6-(5-phosphoribosylamino)uracil reductase: bgla_1g04610, bgla_1g08660.
Step 4: 5-Amino-6-(5'-phospho-D-ribitylamino)uracil => 5-Amino-6-(1-D-ribitylamino)uracil. Reaction R07280. No gene is listed for this step.
Step 5: New starting compound: D-Ribulose 5-phosphate => L-3,4-Dihydroxybutan-2-one 4-phosphate. D-Ribulose 5-phosphate <=> L-3,4-Dihydroxybutan-2-one 4-phosphate + Formate (R07281, EC 4.1.99.12). Catalysed by 3,4-dihydroxy 2-butanone 4-phosphate synthase / GTP cyclohydrolase II: bgla_1g08470.
Step 6: 5-Amino-6-(1-D-ribitylamino)uracil + L-3,4-Dihydroxybutan-2-one 4-phosphate => 6,7-Dimethyl-8-(D-ribityl)lumazine. 5-Amino-6-(1-D-ribitylamino)uracil + L-3,4-Dihydroxybutan-2-one 4-phosphate <=> 6,7-Dimethyl-8-(D-ribityl)lumazine + 2 H2O + Orthophosphate (R04457, EC 2.5.1.78). Catalysed by 6,7-dimethyl-8-ribityllumazine synthase: bgla_1g08460, bgla_2g15310.
Step 7: 6,7-Dimethyl-8-(D-ribityl)lumazine => Riboflavin. 2 6,7-Dimethyl-8-(D-ribityl)lumazine <=> Riboflavin + 5-Amino-6-(1-D-ribitylamino)uracil (R00066, EC 2.5.1.9). Catalysed by riboflavin synthase: bgla_1g08650.
Step 8: Riboflavin => FMN. ATP + Riboflavin <=> ADP + FMN (R00549, EC 2.7.1.26). Catalysed by riboflavin kinase / FMN adenylyltransferase: bgla_1g32140.
Step 9: FMN => FAD. ATP + FMN <=> Diphosphate + FAD (R00161, EC 2.7.7.2). Catalysed by riboflavin kinase / FMN adenylyltransferase: bgla_1g32140.

## Further reactions
  FMN => Reduced FMN. Reduced FMN + NAD+ <=> FMN + NADH + H+ (R05705, EC 1.5.1.36). Catalysed by flavin reductase (NADH): bgla_2g22850, bgla_1g15200; flavin-dependent trigonelline monooxygenase, reductase component: bgla_2g20760.
  Reduced FMN => Dimethylbenzimidazole. Reduced FMN + Oxygen <=> Dimethylbenzimidazole + D-Erythrose 4-phosphate + H2O (R09083, EC 1.13.11.79). Catalysed by 5,6-dimethylbenzimidazole synthase: bgla_1g07490.
  Dimethylallyl phosphate + Reduced FMN => Prenylated FMNH2. Dimethylallyl phosphate + Reduced FMN <=> Prenylated FMNH2 + Orthophosphate (R11225, EC 2.5.1.129). Catalysed by flavin prenyltransferase: bgla_1g04380.
  FMN => Reduced FMN. Reduced FMN + NADP+ <=> FMN + NADPH + H+ (R05706, EC 1.5.1.38). Catalysed by FMN reductase: bgla_2g16140, bgla_2g06210.
  Riboflavin => Reduced riboflavin. Reduced riboflavin + NAD+ <=> Riboflavin + NADH + H+ (R09750, EC 1.5.1.36). Catalysed by flavin reductase (NADH): bgla_2g22850, bgla_1g15200.
  FAD => FADH2. FADH2 + NAD+ <=> FAD + NADH + H+ (R09748, EC 1.5.1.36). Catalysed by flavin reductase (NADH): bgla_2g22850, bgla_1g15200; flavin-dependent trigonelline monooxygenase, reductase component: bgla_2g20760.
  Dimethylallyl diphosphate => Dimethylallyl phosphate. Dimethylallyl diphosphate + H2O <=> Dimethylallyl phosphate + Orthophosphate (R12896, EC 3.6.1.-). Catalysed by ADP-ribose diphosphatase: bgla_1g29140.

## Compounds on the reference map, across all species
FAD; GTP; FMN; D-Ribulose 5-phosphate; Dimethylallyl diphosphate; Riboflavin; Ribitol; Reduced riboflavin; 5-Amino-6-(5'-phosphoribosylamino)uracil; 2,5-Diamino-6-(5-phospho-D-ribosylamino)pyrimidin-4(3H)-one; FADH2; Prenol; Lumichrome; Reduced FMN; Dimethylbenzimidazole; 6,7-Dimethyl-8-(D-ribityl)lumazine; 5-Amino-6-(5'-phospho-D-ribitylamino)uracil; 5-Amino-6-(1-D-ribitylamino)uracil; 7-Hydroxy-6-methyl-8-ribityllumazine; L-3,4-Dihydroxybutan-2-one 4-phosphate; 2-Amino-5-formylamino-6-(5-phospho-D-ribosylamino)pyrimidin-4(3H)-one; 2,5-Diamino-6-(5-phospho-D-ribitylamino)pyrimidin-4(3H)-one; Dimethylallyl phosphate; Prenylated FMNH2

Name of this pathway: Riboflavin metabolism - Burkholderia gladioli BSR3
KEGG pathway bgd00740
Class: Metabolism > Metabolism of cofactors and vitamins

## Related pathways
  Pentose phosphate pathway; Pentose and glucuronate interconversions; Purine metabolism; Porphyrin metabolism; Terpenoid backbone biosynthesis
